Path2Models BMID000000142845: Biotin metabolism
Organism: Marinobacter adhaerens (strain HP15)
17 reactions and 17 genes.
The model assigns no subsystems; reactions are grouped by the KEGG pathway of their KEGG reaction, so a group may be only a fragment of its pathway. Arrows are two-way because the pipeline did not curate directions.

reaction | equation | compartment | EC | gene rule | PMID
MNXR48741_i: Biotinyl-5'-AMP:apo-[carboxylase] ligase (AMP-forming) | H(+) + AMP + Holo-[carboxylase] <=> biotinyl-5'-AMP + Apo-[carboxylase] | intracellular | 6.3.4.10, 6.3.4.11, 6.3.4.15, 6.3.4.9 | HP15_363 | -
MNXR934_i: biotin:CoA ligase (AMP-forming) | H(+) + ATP + biotin <=> diphosphate(3-) + biotinyl-5'-AMP | intracellular | 6.2.1.11, 6.3.4.10, 6.3.4.11, 6.3.4.15, 6.3.4.9 | HP15_363 | -
MNXR1455_i: 7,8-Diaminononanoate:carbon-dioxide cyclo-ligase | 3 H(+) + dethiobiotin(1-) + ADP + phosphate <=> 7,8-diaminononanoate cation + CO(2) + ATP | intracellular | 6.3.3.3 | HP15_2482 | -
MNXR733_i: 6-Carboxyhexanoyl-CoA:L-alanine C-carboxyhexanoyltransferase (decarboxylating) | H(+) + L-alanine zwitterion + pimeloyl-CoA(5-) <=> 8-amino-7-oxononanoic acid zwitterion + CoA + CO(2) | intracellular | 2.3.1.47 | HP15_2485 | -
MNXR700_i: S-Adenosyl-L-methionine:8-amino-7-oxononanoate aminotransferase | 8-amino-7-oxononanoic acid zwitterion + S-adenosyl-L-methionine <=> 7,8-diaminononanoate cation + S-adenosyl-4-methylthio-2-oxobutanoate | intracellular | 2.6.1.62 | HP15_2925 | -
MNXR61376_i: RXN-11484.c | 8-amino-7-oxononanoic acid zwitterion + CO(2) + holo-[acyl-carrier protein] <=> Pimelyl-[acyl-carrier protein] + L-alanine zwitterion | intracellular | 2.3.1.47 | HP15_2485 | -
MNXR9407_i: pimelyl-[acyl-carrier protein] methyl ester hydrolase | Pimelyl-[acyl-carrier protein] + methanol <=> Pimelyl-[acyl-carrier protein] methyl ester + H2O | intracellular | 3.1.1.85 | HP15_2484 | -
MNXR61374_i: pimelyl-[acyl-carrier protein]-methyl-ester:NADP+ oxidoreductase | H(+) + NADPH + Enoylpimeloyl-[acp] methyl ester <=> Pimelyl-[acyl-carrier protein] methyl ester + NADP(+) | intracellular | 1.3.1.10 | HP15_1811 | -
MNXR61368_i: 3-hydroxyglutaryl-[acp]-methyl-ester:NADP+ oxidoreductase | H(+) + NADPH + 3-Ketoglutaryl-[acp] methyl ester <=> NADP(+) + 3-Hydroxyglutaryl-[acp] methyl ester | intracellular | 1.1.1.100 | HP15_15 or HP15_2213 or HP15_2345 or HP15_2361 or HP15_2855 | -
MNXR61369_i: 3-hydroxyglutaryl-[acp]-methyl-ester hydro-lyase | H2O + Enoylglutaryl-[acp] methyl ester <=> 3-Hydroxyglutaryl-[acp] methyl ester | intracellular | 4.2.1.59 | HP15_1177 | -
MNXR61370_i: glutaryl-[acp]-methyl-ester:NADP+ oxidoreductase | H(+) + NADPH + Enoylglutaryl-[acp] methyl ester <=> NADP(+) + Glutaryl-[acp] methyl ester | intracellular | 1.3.1.10 | HP15_1811 | -
MNXR61371_i: glutaryl-[acp]-methyl-ester:malonyl-[acyl-carrier protein] C-acyltransferase (decarboxylating) | CO(2) + holo-[acyl-carrier protein] + 3-Ketopimeloyl-[acp] methyl ester <=> carboxyacetyl-[acyl-carrier protein] + Glutaryl-[acp] methyl ester | intracellular | 2.3.1.179, 2.3.1.41 | HP15_2981 or HP15_635 or HP15_2210 | -
MNXR61181_i: S-adenosyl-L-methionine:malonyl-CoA O-methyltransferase | H(+) + S-adenosyl-L-homocysteine + Malonyl-[acp] methyl ester <=> S-adenosyl-L-methionine + carboxyacetyl-[acyl-carrier protein] | intracellular | 2.1.1.197 | HP15_2483 | -
MNXR59220_i: dethiobiotin:sulfur sulfurtransferase | 2 H(+) + dethiobiotin(1-) + 2 S-adenosyl-L-methionine + 2 e(-) + a sulfur acceptor <=> biotin + 2 5'-deoxyadenosine + 2 L-methionine zwitterion | intracellular | 2.8.1.6 | HP15_2486 | -
MNXR61367_i: malonyl-[acyl-carrier protein]-methyl-ester:malonyl-[acyl-carrier protein] C-acyltransferase | CO(2) + holo-[acyl-carrier protein] + 3-Ketoglutaryl-[acp] methyl ester <=> carboxyacetyl-[acyl-carrier protein] + Malonyl-[acp] methyl ester | intracellular | 2.3.1.179, 2.3.1.41 | HP15_2981 or HP15_635 or HP15_2210 | -
MNXR61372_i: 3-hydroxypimeloyl-[acp]-methyl-ester:NADP+ oxidoreductase | H(+) + NADPH + 3-Ketopimeloyl-[acp] methyl ester <=> NADP(+) + 3-Hydroxypimeloyl-[acp] methyl ester | intracellular | 1.1.1.100 | HP15_15 or HP15_2213 or HP15_2345 or HP15_2361 or HP15_2855 | -
MNXR61373_i: 3-hydroxypimeloyl-[acp]-methyl-ester hydro-lyase | H2O + Enoylpimeloyl-[acp] methyl ester <=> 3-Hydroxypimeloyl-[acp] methyl ester | intracellular | 4.2.1.59 | HP15_1177 | -